Glyoxylate and dicarboxylate metabolism in an organism or community that the file does not name
Subsystem of Model Exported from COBRA Toolbox (emilpaulitz/PCM), a genome-scale metabolic model of an organism or community that the file does not name. It holds 13 reactions and 5 genes.

1. hydrogen-peroxide:hydrogen-peroxide oxidoreductase, EC 1.11.1.21, 1.11.1.6
   2 Hydrogen peroxide + 0.448082 prot_standard → 2 H2O, water + O2, oxygen  (chloroplast)
   Note: Imported from aragem model, gpr from Uniprot

2. acetyl-CoA:oxaloacetate C-acetyltransferase (thioester-hydrolysing), EC 2.3.3.1, 2.3.3.3, 2.3.3.5, 2.3.3.16
   H2O, water + [FA0705] CoA 2:0 [Acetyl coenzyme A] + Oxaloacetate + 0.448082 prot_standard → H+, proton + Citrate + CoA  (chloroplast)

3. L-glutamate:ferredoxin oxidoreductase (transaminating), EC 1.4.7.1
   alpha-Ketoglutarate, 2-Oxoglutarate + Glutamine + 2 H+, proton + 2 Reduced ferredoxin + 0.30047 prot_G00511 → 2 Glutamate + 2 Oxidized ferredoxin  (chloroplast)
   Genes: ATAre_2_2G40050

4. L-glutamate:ferredoxin oxidoreductase (transaminating), EC 1.4.7.1
   alpha-Ketoglutarate, 2-Oxoglutarate + Glutamine + 2 H+, proton + 2 Reduced ferredoxin + 0.298901 prot_G01383 → 2 Glutamate + 2 Oxidized ferredoxin  (chloroplast)
   Genes: ATAre_2_5G13040

5. L-glutamate:ferredoxin oxidoreductase (transaminating), EC 1.4.7.1
   alpha-Ketoglutarate, 2-Oxoglutarate + Glutamine + 2 H+, proton + 2 Reduced ferredoxin + 0.409446 prot_G01264 → 2 Glutamate + 2 Oxidized ferredoxin  (chloroplast)
   Genes: ATAre_2_5G51770

6. citrate hydro-lyase (cis-aconitate-forming), EC 4.2.1.3
   Citrate + 4.7337 prot_G00490 → H2O, water + cis-Aconitate  (chloroplast)
   Genes: ATAre_2_2G13680

7. 10-formyltetrahydrofolate amidohydrolase, EC 3.5.1.10
   H2O, water + 10-Formyltetrahydrofolate + 0.448082 prot_standard → Formate + H+, proton + 5,6,7,8-Tetrahydrofolate  (chloroplast)
   Note: Evidence and GPR from Uniprot or BRENDA

8. citrate hydro-lyase (cis-aconitate-forming) (reversible), EC 4.2.1.3
   H2O, water + cis-Aconitate + 4.82473 prot_G00490 → Citrate  (chloroplast)
   Genes: ATAre_2_2G13680

9. isocitrate hydro-lyase (cis-aconitate-forming) (reversible), EC 4.2.1.3
   H2O, water + cis-Aconitate + 4.82473 prot_G00490 → Isocitrate  (chloroplast)
   Genes: ATAre_2_2G13680

10. isocitrate hydro-lyase (cis-aconitate-forming), EC 4.2.1.3
   Isocitrate + 22.8078 prot_G00490 → H2O, water + cis-Aconitate  (chloroplast)
   Genes: ATAre_2_2G13680

11. Acetate:CoA ligase (AMP-forming), EC 6.2.1.1
   Acetate + Adenosine 5-triphosphate + CoA + 0.448082 prot_standard → Adenosine 5-monophosphate + Diphosphate, Pyrophosphate + [FA0705] CoA 2:0 [Acetyl coenzyme A]  (chloroplast)

12. D-glycerate:NAD+ 2-oxidoreductase, EC 1.1.1.26, 1.1.1.29, 1.1.1.81
   NADH + Hydroxypyruvate + 0.448082 prot_standard → Glycerate + NAD+  (chloroplast)
   Note: Imported from aragem model, gpr from Uniprot

13. D-glycerate:NADP+ 2-oxidoreductase, EC 1.1.1.79, 1.1.1.81
   NADPH + Hydroxypyruvate + 0.161457 prot_F4I907 → NADP+ + Glycerate  (chloroplast)
   Genes: At1g17650
   Note: Imported from aragem model, gpr from Uniprot

Genes: ATAre_2_2G40050, ATAre_2_5G13040, ATAre_2_5G51770, ATAre_2_2G13680, At1g17650